SRR9220087.asm1 (Gibbons-Lab/2021_microbiome_course_data): Amino acids and related molecules
Organism: an organism or community that the file does not name
18 reactions and 15 genes.
The model file names no subsystems; reactions are grouped by the subsystem or pathway that their identifiers have in BiGG, VMH, KEGG or MetaCyc, so a group may be only a fragment of its pathway.

1. Acetylornithine deacetylase (ACODA_1), EC 3.5.1.14, 3.5.1.16
   N2-Acetyl-L-ornithine + H2O => Acetate + L Ornithine  (cytosol)
   Genes: k141_31_28
   Rhea 15941, 15942; KEGG R00669; MetaNetX MNXR95377

2. N6 acetyl LL 2 6 diaminoheptanedioate amidohydrolase (ADPDA)
   N6 Acetyl LL 2 6 diaminopimelate + H2O <=> LL-2,6-Diaminoheptanedioate + Acetate  (cytosol)
   MetaNetX MNXR95477

3. Ornithine carbamoyltransferase (OCBT_1), EC 2.1.3.3
   Carbamoyl phosphate + L Ornithine <=> L-Citrulline + H+ + Phosphate  (cytosol)
   Genes: k141_28_2 or k141_53_2
   Rhea 19513, 19514; KEGG R01398; MetaNetX MNXR102137

4. Ornithine transacetylase (ORNTAC_1), EC 2.3.1.35
   N2-Acetyl-L-ornithine + L-Glutamate <=> N-Acetyl-L-glutamate + L Ornithine  (cytosol)
   Genes: k141_74_108
   Rhea 15349, 15350; KEGG R02282; MetaNetX MNXR102221

5. Tetrahydrodipicolinate acetyltransferase (APATi), EC 2.3.1.-, 2.3.1.89
   Acetyl-CoA + H2O + 2,3,4,5-Tetrahydrodipicolinate <=> N Acetyl L 2 amino 6 oxopimelate + Coenzyme A  (cytosol)
   Genes: k141_9_36
   Rhea 13085, 13086; KEGG R04364; MetaNetX MNXR95864

6. Acetyl L L diaminopimelate aminotransferase (APTA1i)
   N Acetyl L 2 amino 6 oxopimelate + L-Glutamate => N6 Acetyl LL 2 6 diaminopimelate + 2-Oxoglutarate  (cytosol)
   Genes: k141_74_51
   MetaNetX MNXR95903

7. Histidinol phosphate transaminase (HSTPTr), EC 2.6.1.9
   L-Glutamate + 3-(Imidazol-4-yl)-2-oxopropyl phosphate <=> 2-Oxoglutarate + L-Histidinol phosphate  (cytosol)
   Genes: k141_52_118 or k141_52_120
   Rhea 23744, 23745; KEGG R03243; MetaNetX MNXR95852

8. 3 hydroxyisobutyryl CoA hydrolase (HIBHr), EC 3.1.2.4
   H2O + S 3 Hydroxyisobutyryl CoA C25H38N7O18P3S => 3-Hydroxy-2-methylpropanoate + Coenzyme A + 2 H+  (cytosol)
   MetaNetX MNXR137943

9. 3 hydroxyisobutyrate dehydrogenase (HIBD)
   3-Hydroxy-2-methylpropanoate + Nicotinamide adenine dinucleotide => 2-Methyl-3-oxopropanoate + H+ + Nicotinamide adenine dinucleotide - reduced  (cytosol)
   Genes: k141_52_57
   MetaNetX MNXR100632

10. Imidazole glycerol 3 phosphate synthase (IG3PS_1), EC 2.4.2.-, 4.1.3.-
   L-Glutamine + 5-[(5-phospho-1-deoxyribulos-1-ylamino)methylideneamino]-1-(5-phosphoribosyl)imidazole-4-carboxamide => 5-Amino-1-(5-Phospho-D-ribosyl)imidazole-4-carboxamide + D-erythro-1-(Imidazol-4-yl)glycerol 3-phosphate + L-Glutamate + H+  (cytosol)
   Genes: k141_52_116 or (k141_52_116 and k141_52_118)
   Rhea 24793, 24794; KEGG R04558; MetaNetX MNXR100811

11. Imidazoleglycerol phosphate dehydratase (IGPDH_1), EC 4.2.1.19
   D-erythro-1-(Imidazol-4-yl)glycerol 3-phosphate => H2O + 3-(Imidazol-4-yl)-2-oxopropyl phosphate  (cytosol)
   Genes: k141_52_119
   Rhea 11040, 11041; KEGG R03457; MetaNetX MNXR100813

12. L methionine R oxide reductase  trdrd (METSR_R1)
   L methionine R oxide + Reduced thioredoxin => H2O + L-Methionine + Oxidized thioredoxin  (cytosol)
   MetaNetX MNXR101485

13. L methionine S oxide reductase  trdrd (METSR_S1), EC 1.8.4.13, 1.8.4.14
   L Methionine S oxide + Reduced thioredoxin => H2O + L-Methionine + Oxidized thioredoxin  (cytosol)
   KEGG R02025; MetaNetX MNXR101484

14. Phosphoribosyl AMP cyclohydrolase (PRAMPC_1), EC 3.5.4.19
   H2O + 1-(5-Phosphoribosyl)-AMP => 1-(5-Phosphoribosyl)-5-[(5-phosphoribosylamino)methylideneamino]imidazole-4-carboxamide  (cytosol)
   Genes: k141_52_115
   Rhea 20049, 20050; KEGG R04037; MetaNetX MNXR103154

15. Sulfinoalanine decarboxylase (SALADC2), EC 4.1.1.15, 4.1.1.29
   L-Cysteate + H+ => CO2 + Taurine  (cytosol)
   Rhea 25221, 25222; KEGG R01682; MetaNetX MNXR101032

16. O succinylhomoserine lyase  methanethiol (SHSL3), EC 4.2.99.9
   Methanethiol + O-Succinyl-L-homoserine => H+ + L-Methionine + Succinate  (cytosol)
   Genes: k141_85_16
   MetaNetX MNXR104383

17. Tryptophanase  L cysteine (TRPAS1), EC 4.4.1.1, 4.4.1.28, 4.4.1.8
   L-Cysteine + H2O => Hydrogen sulfide + Ammonium + Pyruvate  (cytosol)
   Genes: k141_7_11
   Rhea 24931, 24932; KEGG R00782; MetaNetX MNXR96994

18. 2 keto 4 methylthiobutyrate transamination (UNK5)
   2-keto-4-methylthiobutyrate + L-Aspartate => L-Methionine + Oxaloacetate  (cytosol)
   Genes: k141_9_40
   MetaNetX MNXR105129

Genes: k141_31_28, k141_9_36, k141_74_51, k141_52_57, k141_52_118, k141_52_120, k141_52_116, k141_52_119, k141_28_2, k141_53_2, k141_74_108, k141_52_115, k141_85_16, k141_7_11, k141_9_40